One subsystem of AGORA2 Salmonella enterica subsp enterica serovar Montevideo str 19N, a genome-scale metabolic model of Salmonella enterica subsp enterica serovar Montevideo str 19N, version 2.01: 15 reactions and 23 genes.

1. 4-amino-5-hydroxymethyl-2-methylpyrimidine synthetase
   5-amino-1-(5-phospho-D-ribosyl)imidazole + H2O -> 4-Amino-5-hydroxymethyl-2-methylpyrimidine + glycolaldehyde + 0.5 O2 + phosphate  (cytosol)
   Genes: SEEM19N_RS21645
   MetaNetX MNXR80464

2. hydroxymethylpyrimidine kinase (ATP), EC 2.7.1.49
   4-Amino-5-hydroxymethyl-2-methylpyrimidine + ATP -> 4-Amino-2-methyl-5-phosphomethylpyrimidine + ADP + H+  (cytosol)
   Genes: SEEM19N_RS00605
   MetaNetX MNXR2985

3. phosphomethylpyrimidine kinase, EC 2.7.4.7
   4-Amino-2-methyl-5-phosphomethylpyrimidine + ATP -> 2-Methyl-4-amino-5-hydroxymethylpyrimidine diphosphate + ADP  (cytosol)
   Genes: 763919.3.122_18.peg
   MetaNetX MNXR69768

4. thiamine-phosphate diphosphorylase, EC 2.5.1.3
   2-Methyl-4-amino-5-hydroxymethylpyrimidine diphosphate + 4-Methyl-5-(2-phosphoethyl)-thiazole + H+ -> Diphosphate + Thiamin monophosphate  (cytosol)
   Genes: SEEM19N_RS21650
   MetaNetX MNXR55960

5. Thiamin Phosphatase, EC 3.1.3.1, 3.1.3.100, 3.1.3.2
   H2O + Thiamin monophosphate -> phosphate + Thiamin  (cytosol)
   Genes: WP_000830105.1
   KEGG R02135; MetaNetX MNXR104823

6. thiamine kinase, EC 2.7.1.89
   ATP + Thiamin -> ADP + H+ + Thiamin monophosphate  (cytosol)
   Genes: (WP_001257320.1 or SEEM19N_RS03290) or WP_001030541.1

7. thiamine-phosphate kinase, EC 2.7.4.16
   ATP + Thiamin monophosphate -> ADP + Thiamine diphosphate  (cytosol)
   Genes: WP_000752146.1 or SEEM19N_RS05525

8. Thiamine-phosphate diphosphorylase
   2-Methyl-4-amino-5-hydroxymethylpyrimidine diphosphate + 4-Methyl-5-[2-(phosphonooxy)ethyl]-1,3-thiazole-2-carboxylate + 2 H+ <-> CO2 + Diphosphate + Thiamin monophosphate  (cytosol)
   Genes: 763919.3.4439_5.peg

9. thiaminase, EC 3.5.99.2
   H2O + Thiamin -> 4-Amino-5-hydroxymethyl-2-methylpyrimidine + 4-Methyl-5-(2-hydroxyethyl)-thiazole + H+  (cytosol)
   Genes: WP_001237059.1 or SEEM19N_RS15820
   MetaNetX MNXR5106

10. hydroxyethylthiazole kinase, EC 2.7.1.50
   4-Methyl-5-(2-hydroxyethyl)-thiazole + ATP -> 4-Methyl-5-(2-phosphoethyl)-thiazole + ADP + H+  (cytosol)
   Genes: SEEM19N_RS00600 or WP_001182169.1
   MetaNetX MNXR2946

11. 4-amino-2-methyl-5-phosphomethylpyrimidine synthetase
   5-amino-1-(5-phospho-D-ribosyl)imidazole + H2O + NAD+ -> 4-Amino-2-methyl-5-phosphomethylpyrimidine + 2 Formate + 3 H+ + NADH  (cytosol)
   MetaNetX MNXR68362

12. 4-amino-2-methyl-5-phosphomethylpyrimidine synthetase
   5-amino-1-(5-phospho-D-ribosyl)imidazole + S-Adenosyl-L-methionine -> 4-Amino-2-methyl-5-phosphomethylpyrimidine + carbon monoxide + 5-Deoxyadenosine + Formate + 2 H+ + L-methionine  (cytosol)
   Genes: 763919.3.4438_16.peg

13. tRNA uracil 4-sulfurtransferase
   Adenylyl-[ThiS protein] + S-sulfanylcysteine-[IscS protein] + NADPH <-> AMP + HS-[IscS protein] + NADP+ + Thiocarboxy-[ThiS protein]  (cytosol)
   Genes: 763919.3.1150_21.peg

14. Thiazole synthase
   1-deoxy-D-xylulose 5-phosphate + Iminoglycine + Thiocarboxy-[ThiS protein] <-> 2-[(2R,5Z)-2-Carboxy-4-methylthiazol-5(2H)-ylidene]ethyl phosphate + 2 H2O + H+ + [ThiS protein]  (cytosol)
   Genes: 763919.3.4442.peg

15. thiazole phosphate synthesis
   ATP + L-cysteine + 1-deoxy-D-xylulose 5-phosphate + L-tyrosine -> 4-Hydroxy-benzyl alcohol + 4-Methyl-5-(2-phosphoethyl)-thiazole + L-alanine + AMP + CO2 + H2O + H+ + Diphosphate  (cytosol)
   Genes: SEEM19N_RS21655 and unknown genes and WP_000143859.1 and SEEM19N_RS21665 and (SEEM19N_RS21660 or WP_001166828.1)
   MetaNetX MNXR69971

Subsystem: Thiamine metabolism